One subsystem of KBase model GCF_000347635.1, a genome-scale metabolic model of Paraglaciecola psychrophila 170: 4 reactions and 3 genes.
The model file names no subsystems; reactions are grouped by the subsystem or pathway that their identifiers have in BiGG, VMH, KEGG or MetaCyc, so a group may be only a fragment of its pathway.

- H2O + 3-Hydroxy-L-kynurenine → L-Alanine + H+ + 3-Hydroxyanthranilate in the cytosol. 3-Hydroxy-L-kynurenine hydrolase (EC 3.7.1.3), encoded by C427_RS16970.
- L-Tryptophan + H+ → CO2 + Tryptamine in the cytosol. L-Tryptophan decarboxy-lyase (EC 4.1.1.105, 4.1.1.28), encoded by C427_RS14680.
- H+ + Indolepyruvate → CO2 + Indoleacetaldehyde in the cytosol. 3-(indol-3-yl)pyruvate carboxy-lyase [(2-indol-3-yl)acetaldehyde-forming] (EC 4.1.1.43, 4.1.1.74), encoded by C427_RS14680.
- H2O + Indole-3-acetamide → NH3 + Indoleacetate in the cytosol. Indole-3-acetamide amidohydrolase (EC 3.5.1.4), encoded by C427_RS22555.

Genes: C427_RS16970, C427_RS14680, C427_RS22555

Subsystem: Tryptophan metabolism